Exchange and demand reactions in Latilactobacillus curvatus
Subsystem of Lactobacillus curvatus strain KG6 (Tjmoutinho/Lactobacillus), a genome-scale metabolic model of Latilactobacillus curvatus. It holds 93 reactions.

Boundary reactions, extracellular, both ways: L-methionine R-oxide; Pb; L-alanylglycine; ala-L-Thr-L; H+; Putrescine; ala-L-glu-L; Salicin; Cd2+; GLUM; D-Fructose; H2O; Cu2+; D-Mannitol; Cys-Gly; GLCN; L-Arginine; Ornithine; Maltose; Glycerol; Gly-Met; Phosphate; L-Methionine; Choline sulfate; Zn2+; Choline; ala-L-asp-L; Sucrose; Dulcose; Gly-Phe; L-Glutamate; GABA; D-Methionine; L-Aspartate; N-Acetyl-D-glucosamine; Butyro-betaine; Gly-Cys; Ursin; XAN; Gly-Gln; Allantoin; Riboflavin; Sorbitol; Cytosine; Mg; D-Mannose; Thiamin; Thyminose; L-Lysine; BET; Gly-Tyr; fe3; Na+; Mn2+; Co2+; ARSENOBETAINE; L-Methionine S-oxide; Hg2+; Ala-Leu; gly-asp-L; D-Glucose; TRHL; D-Ribose; HYXN; crotonobetaine; gly-pro-L; Gly-Leu; BIOT; O2; gly-glu-L; Ala-Gln; Uracil; met-L-ala-L; gly-asn-L; K+; Ala-His; CELB; CO2; L-Tryptophan; Spermidine; CoA; ocdca; Menaquinone 7; Folate; NADP; Heme; L-Valine; meso-2,6-Diaminopimelate; L-Isoleucine; Cl-; Ca2+; Sulfate.

Boundary reactions, cytosol, both ways: Biomass.